Pathway: Fatty acid metabolism - Desulfocurvibacter africanus subsp. africanus
KEGG pathway daf01212
Organism: Desulfocurvibacter africanus subsp. africanus (Prokaryotes > Bacteria > Thermodesulfobacteriota > Desulfocurvibacter)
The steps and any description are KEGG's general ones. This genome's genes are matched to them by orthology.
Only part of this genome's gene assignments is listed here.
Class: Pathway map

Fatty acid biosynthesis, elongation (module M00083, complete in this genome)
1. Acetyl-[acyl-carrier protein] + Malonyl-[acyl-carrier protein] => Acetoacetyl-[acp]. Acetyl-[acyl-carrier protein] + Malonyl-[acyl-carrier protein] <=> Acetoacetyl-[acp] + CO2 + Acyl-carrier protein (R04355, EC 2.3.1.179, 2.3.1.41). Catalysed by 3-oxoacyl-[acyl-carrier-protein] synthase I: Desaf_3663; 3-oxoacyl-[acyl-carrier-protein] synthase II: Desaf_2347, Desaf_3660, Desaf_3665, Desaf_3677.
2. Acetoacetyl-[acp] => (3R)-3-Hydroxybutanoyl-[acyl-carrier protein]. Reaction R04533.
3. (3R)-3-Hydroxybutanoyl-[acyl-carrier protein] => But-2-enoyl-[acyl-carrier protein]. Reaction R04428.
4. But-2-enoyl-[acyl-carrier protein] => Butyryl-[acp]. Butyryl-[acp] + NAD+ <=> But-2-enoyl-[acyl-carrier protein] + NADH + H+ (R04429, EC 1.3.1.9). Catalysed by enoyl-[acyl-carrier protein] reductase I: Desaf_3205. Alternatively: Butyryl-[acp] + NADP+ <=> But-2-enoyl-[acyl-carrier protein] + NADPH + H+ (R04430, EC 1.3.1.10). Catalysed by enoyl-[acyl-carrier protein] reductase I: Desaf_3205.
5. Butyryl-[acp] + Malonyl-[acyl-carrier protein] => 3-Oxohexanoyl-[acp]. Butyryl-[acp] + Malonyl-[acyl-carrier protein] <=> 3-Oxohexanoyl-[acp] + CO2 + Acyl-carrier protein (R04952, EC 2.3.1.179, 2.3.1.41). Catalysed by 3-oxoacyl-[acyl-carrier-protein] synthase I: Desaf_3663; 3-oxoacyl-[acyl-carrier-protein] synthase II: Desaf_2347, Desaf_3660, Desaf_3665, Desaf_3677.
6. 3-Oxohexanoyl-[acp] => (3R)-3-Hydroxyhexanoyl-[acyl-carrier protein]. Reaction R04953.
7. (3R)-3-Hydroxyhexanoyl-[acyl-carrier protein] => trans-Hex-2-enoyl-[acp]. Reaction R04954.
8. trans-Hex-2-enoyl-[acp] => Hexanoyl-[acp]. Hexanoyl-[acp] + NAD+ <=> trans-Hex-2-enoyl-[acp] + NADH + H+ (R04955, EC 1.3.1.9). Catalysed by enoyl-[acyl-carrier protein] reductase I: Desaf_3205. Alternatively: Hexanoyl-[acp] + NADP+ <=> trans-Hex-2-enoyl-[acp] + NADPH + H+ (R04956, EC 1.3.1.10). Catalysed by enoyl-[acyl-carrier protein] reductase I: Desaf_3205.
9. Hexanoyl-[acp] + Malonyl-[acyl-carrier protein] => 3-Oxooctanoyl-[acp]. Hexanoyl-[acp] + Malonyl-[acyl-carrier protein] <=> 3-Oxooctanoyl-[acp] + CO2 + Acyl-carrier protein (R04957, EC 2.3.1.179, 2.3.1.41). Catalysed by 3-oxoacyl-[acyl-carrier-protein] synthase I: Desaf_3663; 3-oxoacyl-[acyl-carrier-protein] synthase II: Desaf_2347, Desaf_3660, Desaf_3665, Desaf_3677.
10. 3-Oxooctanoyl-[acp] => (3R)-3-Hydroxyoctanoyl-[acyl-carrier protein]. Reaction R04536.
11. (3R)-3-Hydroxyoctanoyl-[acyl-carrier protein] => trans-Oct-2-enoyl-[acp]. Reaction R04537.
12. trans-Oct-2-enoyl-[acp] => Octanoyl-[acp]. Octanoyl-[acp] + NAD+ <=> trans-Oct-2-enoyl-[acp] + NADH + H+ (R04958, EC 1.3.1.9). Catalysed by enoyl-[acyl-carrier protein] reductase I: Desaf_3205. Alternatively: Octanoyl-[acp] + NADP+ <=> trans-Oct-2-enoyl-[acp] + NADPH + H+ (R04959, EC 1.3.1.10). Catalysed by enoyl-[acyl-carrier protein] reductase I: Desaf_3205.
13. Octanoyl-[acp] + Malonyl-[acyl-carrier protein] => 3-Oxodecanoyl-[acp]. Octanoyl-[acp] + Malonyl-[acyl-carrier protein] <=> 3-Oxodecanoyl-[acp] + CO2 + Acyl-carrier protein (R04960, EC 2.3.1.179, 2.3.1.41). Catalysed by 3-oxoacyl-[acyl-carrier-protein] synthase I: Desaf_3663; 3-oxoacyl-[acyl-carrier-protein] synthase II: Desaf_2347, Desaf_3660, Desaf_3665, Desaf_3677.
14. 3-Oxodecanoyl-[acp] => (3R)-3-Hydroxydecanoyl-[acyl-carrier protein]. Reaction R04534.
15. (3R)-3-Hydroxydecanoyl-[acyl-carrier protein] => trans-Dec-2-enoyl-[acp]. Reaction R04535.
16. trans-Dec-2-enoyl-[acp] => Decanoyl-[acp]. Decanoyl-[acp] + NAD+ <=> trans-Dec-2-enoyl-[acp] + NADH + H+ (R04961, EC 1.3.1.9). Catalysed by enoyl-[acyl-carrier protein] reductase I: Desaf_3205. Alternatively: Decanoyl-[acp] + NADP+ <=> trans-Dec-2-enoyl-[acp] + NADPH + H+ (R04962, EC 1.3.1.10). Catalysed by enoyl-[acyl-carrier protein] reductase I: Desaf_3205.
17. Decanoyl-[acp] + Malonyl-[acyl-carrier protein] => 3-Oxododecanoyl-[acp]. Decanoyl-[acp] + Malonyl-[acyl-carrier protein] <=> 3-Oxododecanoyl-[acp] + CO2 + Acyl-carrier protein (R04963, EC 2.3.1.179, 2.3.1.41). Catalysed by 3-oxoacyl-[acyl-carrier-protein] synthase I: Desaf_3663; 3-oxoacyl-[acyl-carrier-protein] synthase II: Desaf_2347, Desaf_3660, Desaf_3665, Desaf_3677.
18. 3-Oxododecanoyl-[acp] => (3R)-3-Hydroxydodecanoyl-[acyl-carrier protein]. Reaction R04964.
19. (3R)-3-Hydroxydodecanoyl-[acyl-carrier protein] => trans-Dodec-2-enoyl-[acp]. Reaction R04965.
20. trans-Dodec-2-enoyl-[acp] => Dodecanoyl-[acyl-carrier protein]. Dodecanoyl-[acyl-carrier protein] + NAD+ <=> trans-Dodec-2-enoyl-[acp] + NADH + H+ (R04724, EC 1.3.1.9). Catalysed by enoyl-[acyl-carrier protein] reductase I: Desaf_3205. Alternatively: Dodecanoyl-[acyl-carrier protein] + NADP+ <=> trans-Dodec-2-enoyl-[acp] + NADPH + H+ (R04725, EC 1.3.1.10). Catalysed by enoyl-[acyl-carrier protein] reductase I: Desaf_3205.
21. Dodecanoyl-[acyl-carrier protein] + Malonyl-[acyl-carrier protein] => 3-Oxotetradecanoyl-[acp]. Dodecanoyl-[acyl-carrier protein] + Malonyl-[acyl-carrier protein] <=> 3-Oxotetradecanoyl-[acp] + CO2 + Acyl-carrier protein (R04726, EC 2.3.1.179, 2.3.1.41). Catalysed by 3-oxoacyl-[acyl-carrier-protein] synthase I: Desaf_3663; 3-oxoacyl-[acyl-carrier-protein] synthase II: Desaf_2347, Desaf_3660, Desaf_3665, Desaf_3677.
22. 3-Oxotetradecanoyl-[acp] => (3R)-3-Hydroxytetradecanoyl-[acyl-carrier protein]. Reaction R04566.
23. (3R)-3-Hydroxytetradecanoyl-[acyl-carrier protein] => trans-Tetradec-2-enoyl-[acp]. Reaction R04568.
24. trans-Tetradec-2-enoyl-[acp] => Tetradecanoyl-[acp]. Tetradecanoyl-[acp] + NAD+ <=> trans-Tetradec-2-enoyl-[acp] + NADH + H+ (R04966, EC 1.3.1.9). Catalysed by enoyl-[acyl-carrier protein] reductase I: Desaf_3205. Alternatively: Tetradecanoyl-[acp] + NADP+ <=> trans-Tetradec-2-enoyl-[acp] + NADPH + H+ (R04967, EC 1.3.1.10). Catalysed by enoyl-[acyl-carrier protein] reductase I: Desaf_3205.
25. Tetradecanoyl-[acp] + Malonyl-[acyl-carrier protein] => 3-Oxohexadecanoyl-[acp]. Tetradecanoyl-[acp] + Malonyl-[acyl-carrier protein] <=> 3-Oxohexadecanoyl-[acp] + CO2 + Acyl-carrier protein (R04968, EC 2.3.1.179, 2.3.1.41). Catalysed by 3-oxoacyl-[acyl-carrier-protein] synthase I: Desaf_3663; 3-oxoacyl-[acyl-carrier-protein] synthase II: Desaf_2347, Desaf_3660, Desaf_3665, Desaf_3677.
26. 3-Oxohexadecanoyl-[acp] => (3R)-3-Hydroxypalmitoyl-[acyl-carrier protein]. Reaction R04543.
27. (3R)-3-Hydroxypalmitoyl-[acyl-carrier protein] => trans-Hexadec-2-enoyl-[acp]. Reaction R04544.
28. trans-Hexadec-2-enoyl-[acp] => Hexadecanoyl-[acp]. Hexadecanoyl-[acp] + NAD+ <=> trans-Hexadec-2-enoyl-[acp] + NADH + H+ (R04969, EC 1.3.1.9). Catalysed by enoyl-[acyl-carrier protein] reductase I: Desaf_3205. Alternatively: Hexadecanoyl-[acp] + NADP+ <=> trans-Hexadec-2-enoyl-[acp] + NADPH + H+ (R04970, EC 1.3.1.10). Catalysed by enoyl-[acyl-carrier protein] reductase I: Desaf_3205.

Further reactions
* Malonyl-CoA => Malonyl-[acyl-carrier protein]. Malonyl-CoA + Acyl-carrier protein <=> CoA + Malonyl-[acyl-carrier protein] (R01626, EC 2.3.1.39). Catalysed by [acyl-carrier-protein] S-malonyltransferase: Desaf_2740.
* Hexadecanoyl-[acp] => 3-Oxostearoyl-[acp]. Hexadecanoyl-[acp] + Malonyl-[acyl-carrier protein] <=> 3-Oxostearoyl-[acp] + Acyl-carrier protein + CO2 (R07762, EC 2.3.1.179, 2.3.1.41). Catalysed by 3-oxoacyl-[acyl-carrier-protein] synthase I: Desaf_3663; 3-oxoacyl-[acyl-carrier-protein] synthase II: Desaf_2347, Desaf_3660, Desaf_3665, Desaf_3677.
* (2E)-Octadecenoyl-[acp] => Octadecanoyl-[acyl-carrier protein]. (2E)-Octadecenoyl-[acp] + NADH + H+ <=> Octadecanoyl-[acyl-carrier protein] + NAD+ (R07765, EC 1.3.1.9). Catalysed by enoyl-[acyl-carrier protein] reductase I: Desaf_3205.

Modules complete in this genome
* Fatty acid biosynthesis, elongation (M00083)
